pyruvate fermentation to butanol I in Roseicyclus elongatus
Subsystem of Roseibacterium-elongatum (paromita98/RECONSTRUCTION-OF-GENOME-SCALE-METABOLIC-MODEL), a genome-scale metabolic model of Roseicyclus elongatus. It holds 30 reactions and 9 genes.

- NADP + Glycerol <-> H+ + NADPH + D-Glyceraldehyde in the cytosol. Glycerol:NADP+ oxidoreductase (EC 1.1.1.21, 1.1.1.139), no gene assigned.
- NAD + CoA + Butanal <-> H+ + NADH + Butyryl-CoA in the cytosol. butanal:NAD+ oxidoreductase (CoA-acylating) (EC 1.2.1.10), no gene assigned.
- Acetyl-CoA + Butyryl-CoA <-> CoA + 3-Oxohexanoyl-CoA in the cytosol. butanoyl-CoA:acetyl-CoA C-butanoyltransferase (EC 2.3.1.9, 2.3.1.16), encoded by NZ_CP004372_1_2277660_2278862.
- NAD + (S)-Hydroxyhexanoyl-CoA <-> H+ + NADH + 3-Oxohexanoyl-CoA in the cytosol. (S)-Hydroxyhexanoyl-CoA:NAD+ oxidoreductase (EC 1.1.1.35), encoded by NZ_CP004372_1_2295859_2297715 or NZ_CP004372_1_3503063_3505222.
- NAD + (S)-3-Hydroxybutyryl-CoA <-> H+ + NADH + Acetoacetyl-CoA in the cytosol. (S)-3-Hydroxybutanoyl-CoA:NAD+ oxidoreductase (EC 1.1.1.35), encoded by NZ_CP004372_1_2295859_2297715 or NZ_CP004372_1_3503063_3505222.
- 2 Acetyl-CoA <-> CoA + Acetoacetyl-CoA in the cytosol. Acetyl-CoA:acetyl-CoA C-acetyltransferase (EC 2.3.1.9), encoded by NZ_CP004372_1_2277660_2278862 or NZ_CP004372_1_3500904_3502112 or NZ_CP004372_1_807003_805837 or NZ_CP004372_1_977995_976835.
- (S)-3-Hydroxybutyryl-CoA <-> H2O + Crotonyl-CoA in the cytosol. (S)-3-Hydroxybutanoyl-CoA hydro-lyase (EC 4.2.1.55), no gene assigned.
- (R)-3-Hydroxybutanoyl-CoA <-> H2O + Crotonyl-CoA in the cytosol. (3R)-3-Hydroxybutanoyl-CoA hydro-lyase (EC 4.2.1.55), no gene assigned.
- H2O + H+ + Crotonyl-CoA <-> 3-Hydroxybutanoyl-CoA in the cytosol. rxn03874 (EC 4.2.1.55), no gene assigned.
- 2 NADH + Crotonyl-CoA + 2 Oxidizedferredoxin -> 2 NAD + Butyryl-CoA + 2 Reducedferredoxin in the cytosol. Butyryl-CoA dehydrogenase (Etf complex) (EC 1.3.1.109), encoded by NZ_CP004372_1_1484028_1482862 or NZ_CP004372_1_185661_184528 or NZ_CP004372_1_2983959_2985089.
- H+ + CO2 + Acetyl-CoA + 2 Reducedferredoxin <-> Pyruvate + CoA + 2 Oxidizedferredoxin in the cytosol. pyruvate ferredoxin oxidoreductase (EC 1.2.7.1, 1.2.7.2), no gene assigned.
- 2 H+ + Pyruvate + CoA + FMN -> CO2 + Acetyl-CoA + FMNH2 in the cytosol. PDH2 (EC 1.2.7.1, 1.2.7.2), no gene assigned.
- CoA + 2-Oxobutyrate + 2 Oxidizedferredoxin -> H+ + CO2 + Propionyl-CoA + 2 Reducedferredoxin in the cytosol. 2-oxobutanoate:ferredoxin 2-oxidoreductase (CoA-propionylating) (EC 1.2.7.1, 1.2.7.2), no gene assigned.
- NAD + (S)-3-Hydroxyhexadecanoyl-CoA <-> H+ + NADH + 3-Oxopalmitoyl-CoA in the cytosol. (S)-3-Hydroxyhexadecanoyl-CoA:NAD+ oxidoreductase (EC 1.1.1.35), encoded by NZ_CP004372_1_2295859_2297715 or NZ_CP004372_1_3503063_3505222.
- NAD + (S)-3-Hydroxydodecanoyl-CoA <-> H+ + NADH + 3-Oxododecanoyl-CoA in the cytosol. (S)-3-Hydroxydodecanoyl-CoA:NAD+ oxidoreductase (EC 1.1.1.35), encoded by NZ_CP004372_1_2295859_2297715 or NZ_CP004372_1_3503063_3505222.
- NAD + (S)-Hydroxydecanoyl-CoA <-> H+ + NADH + 3-Oxodecanoyl-CoA in the cytosol. (S)-Hydroxydecanoyl-CoA:NAD+ oxidoreductase (EC 1.1.1.35), encoded by NZ_CP004372_1_2295859_2297715 or NZ_CP004372_1_3503063_3505222.
- NAD + (S)-Hydroxyoctanoyl-CoA <-> H+ + NADH + 3-Oxooctanoyl-CoA in the cytosol. (S)-Hydroxyoctanoyl-CoA:NAD+ oxidoreductase (EC 1.1.1.35), encoded by NZ_CP004372_1_2295859_2297715 or NZ_CP004372_1_3503063_3505222.
- NAD + 3alpha,7alpha,24-Trihydroxy-5beta-cholestanoyl-CoA <-> H+ + NADH + 3alpha,7alpha-Dihydroxy-5beta-24-oxocholestanoyl-CoA in the cytosol. 3alpha,7alpha,24-trihydroxy-5beta-cholestanoyl-CoA:NAD+ oxidoreductase (EC 1.1.1.35), encoded by NZ_CP004372_1_2295859_2297715 or NZ_CP004372_1_3503063_3505222.
- NAD + 3alpha,7alpha,12alpha,24-Tetrahydroxy-5beta-cholestanoyl-CoA <-> H+ + NADH + 3alpha,7alpha,12alpha-Trihydroxy-5beta-24-oxocholestanoyl-CoA in the cytosol. 3alpha,7alpha,12alpha,24-tetrahydroxy-5beta-cholestanoyl-CoA:NAD+ oxidoreductase (EC 1.1.1.35), encoded by NZ_CP004372_1_2295859_2297715 or NZ_CP004372_1_3503063_3505222.
- NAD + (24R,25R)-3alpha,7alpha,12alpha,24-Tetrahydroxy-5beta-cholestan-26- oyl-CoA <-> H+ + NADH + 3alpha,7alpha,12alpha-Trihydroxy-5beta-24-oxocholestanoyl-CoA in the cytosol. 3alpha,7alpha,12alpha,24-tetrahydroxy-5beta-cholestanoyl-CoA:NAD+ oxidoreductase (EC 1.1.1.35), encoded by NZ_CP004372_1_2295859_2297715 or NZ_CP004372_1_3503063_3505222.
- NAD + (Hydroxymethylphenyl)succinyl-CoA <-> H+ + NADH + Benzoylsuccinyl-CoA in the cytosol. (3S)-3-Hydroxyacyl-CoA:NAD+ oxidoreductase (EC 1.1.1.35), encoded by NZ_CP004372_1_2295859_2297715 or NZ_CP004372_1_3503063_3505222.
- H+ + NADH + 3-Oxoadipyl-CoA -> NAD + (3S)-3-Hydroxyadipyl-CoA in the cytosol. (S)-3-hydroxyacyl-CoA:NAD+ oxidoreductase (EC 1.1.1.35), encoded by NZ_CP004372_1_2295859_2297715 or NZ_CP004372_1_3503063_3505222.
- NAD + (S)-3-Hydroxyacyl-CoA <-> H+ + NADH + 3-Oxoacyl-CoA in the cytosol. (3S)-3-Hydroxyacyl-CoA:NAD+ oxidoreductase (EC 1.1.1.35), encoded by NZ_CP004372_1_2295859_2297715 or NZ_CP004372_1_3503063_3505222.
- H+ + NADH + 3-Oxotetradecanoyl-CoA -> NAD + (S)-3-Hydroxytetradecanoyl-CoA in the cytosol. (S)-3-Hydroxytetradecanoyl-CoA:NAD+ oxidoreductase (EC 1.1.1.35), encoded by NZ_CP004372_1_2295859_2297715 or NZ_CP004372_1_3503063_3505222.
- NAD + 3-Hydroxy-OPC8-CoA <-> H+ + NADH + 3-Oxo-OPC8-CoA in the cytosol. rxn07680 (EC 1.1.1.35), encoded by NZ_CP004372_1_2295859_2297715 or NZ_CP004372_1_3503063_3505222.
- NAD + 3-Hydroxy-OPC6-CoA <-> H+ + NADH + 3-Oxo-OPC6-CoA in the cytosol. rxn07684 (EC 1.1.1.35), encoded by NZ_CP004372_1_2295859_2297715 or NZ_CP004372_1_3503063_3505222.
- NAD + 3-Hydroxy-OPC4-CoA <-> H+ + NADH + 3-Oxo-OPC4-CoA in the cytosol. rxn07688 (EC 1.1.1.35), encoded by NZ_CP004372_1_2295859_2297715 or NZ_CP004372_1_3503063_3505222.
- NAD + 3-Hydroxy-5-methylhex-4-enoyl-CoA <-> H+ + NADH + 5-Methyl-3-oxo-4-hexenoyl-CoA in the cytosol. 3-hydroxy-5-methylhex-4-enoyl-CoA:NAD+ oxidoreductase (EC 1.1.1.35), encoded by NZ_CP004372_1_2295859_2297715 or NZ_CP004372_1_3503063_3505222.
- NAD + (S)-3-Hydroxyoctadecanoyl-CoA -> H+ + NADH + 3-Oxostearoyl-CoA in the cytosol. 3-hydroxyacyl-CoA dehydrogenase (3-oxooctadecanoyl-CoA) (EC 1.1.1.35), encoded by NZ_CP004372_1_2295859_2297715 or NZ_CP004372_1_3503063_3505222.
- NAD + (2R)-3-hydroxy-2-methylpropanoate <-> H+ + NADH + (2S)-2-methyl-3-oxopropanoate in the cytosol. 3-Hydroxy-2-methylpropanoate:NAD+ oxidoreductase (EC 1.1.1.35), encoded by NZ_CP004372_1_2295859_2297715 or NZ_CP004372_1_3503063_3505222.

Genes: NZ_CP004372_1_2277660_2278862, NZ_CP004372_1_3500904_3502112, NZ_CP004372_1_807003_805837, NZ_CP004372_1_977995_976835, NZ_CP004372_1_2295859_2297715, NZ_CP004372_1_3503063_3505222, NZ_CP004372_1_1484028_1482862, NZ_CP004372_1_185661_184528, NZ_CP004372_1_2983959_2985089